# Biosynthesis of secondary metabolites - Buttiauxella sp. 3AFRM03 (part 1 of 3)
KEGG pathway buf01110
Organism: Buttiauxella sp. 3AFRM03 (Prokaryotes > Bacteria > Enterobacteria > Buttiauxella)
Projected from a reference pathway through KEGG orthologs, so not all of it need apply to this organism.
Class: Pathway map

[Heme biosynthesis, plants and bacteria, glutamate => heme (module M00121, complete in this genome)]
1. L-Glutamate <=> L-Glutamyl-tRNA(Glu). tRNA(Glu) + L-Glutamate + ATP <=> L-Glutamyl-tRNA(Glu) + Diphosphate + AMP (R05578, EC 6.1.1.17). Catalysed by glutamyl-tRNA synthetase: D8682_21995.
2. L-Glutamyl-tRNA(Glu) <=> (S)-4-Amino-5-oxopentanoate. L-Glutamyl-tRNA(Glu) + NADPH + H+ <=> (S)-4-Amino-5-oxopentanoate + tRNA(Glu) + NADP+ (R04109, EC 1.2.1.70). Catalysed by glutamyl-tRNA reductase: D8682_25900.
3. (S)-4-Amino-5-oxopentanoate <=> 5-Aminolevulinate. 5-Aminolevulinate <=> (S)-4-Amino-5-oxopentanoate (R02272, EC 5.4.3.8). Catalysed by glutamate-1-semialdehyde 2,1-aminomutase: hemL (D8682_11190).
4. 5-Aminolevulinate <=> Porphobilinogen. 2 5-Aminolevulinate <=> Porphobilinogen + 2 H2O (R00036, EC 4.2.1.24). Catalysed by porphobilinogen synthase: hemB (D8682_14460).
5. Porphobilinogen <=> Hydroxymethylbilane. 4 Porphobilinogen + H2O <=> Hydroxymethylbilane + 4 Ammonia (R00084, EC 2.5.1.61). Catalysed by hydroxymethylbilane synthase: D8682_14620.
6. Hydroxymethylbilane <=> Uroporphyrinogen III. Hydroxymethylbilane <=> Uroporphyrinogen III + H2O (R03165, EC 4.2.1.75). Catalysed by uroporphyrinogen-III synthase: D8682_14625.
7. Uroporphyrinogen III <=> Coproporphyrinogen III. Uroporphyrinogen III <=> Coproporphyrinogen III + 4 CO2 (R03197, EC 4.1.1.37). Catalysed by uroporphyrinogen decarboxylase: D8682_14230.
8. Coproporphyrinogen III <=> Protoporphyrinogen IX. Coproporphyrinogen III + Oxygen <=> Protoporphyrinogen IX + 2 CO2 + 2 H2O (R03220, EC 1.3.3.3). Catalysed by coproporphyrinogen III oxidase: D8682_21850. Alternatively: Coproporphyrinogen III + 2 S-Adenosyl-L-methionine <=> Protoporphyrinogen IX + 2 CO2 + 2 L-Methionine + 2 5'-Deoxyadenosine (R06895, EC 1.3.98.3). Catalysed by oxygen-independent coproporphyrinogen III oxidase: hemN (D8682_15360).
9. Protoporphyrinogen IX <=> Protoporphyrin. Protoporphyrinogen IX + 3 Quinone <=> Protoporphyrin + 3 Hydroquinone (R09489, EC 1.3.5.3). Catalysed by menaquinone-dependent protoporphyrinogen oxidase: D8682_14410.
10. Protoporphyrin <=> Heme. Protoporphyrin + Fe2+ <=> Heme + 2 H+ (R00310, EC 4.98.1.1). Catalysed by protoporphyrin/coproporphyrin ferrochelatase: D8682_10065.

[Valine/isoleucine biosynthesis, pyruvate => valine / 2-oxobutanoate => isoleucine (module M00019, complete in this genome)]
1. Pyruvate <=> (S)-2-Acetolactate. (S)-2-Acetolactate + CO2 <=> 2 Pyruvate (R00226, EC 2.2.1.6). Catalysed by acetolactate synthase I/II/III large subunit: D8682_09730, D8682_11595, D8682_14795; acetolactate synthase I/III small subunit: D8682_09725, ilvN (D8682_11590); acetolactate synthase II small subunit: D8682_14790.
2. (S)-2-Acetolactate <=> 3-Hydroxy-3-methyl-2-oxobutanoic acid (R05071, EC 1.1.1.86). Catalysed by ketol-acid reductoisomerase: D8682_14765.
3. 3-Hydroxy-3-methyl-2-oxobutanoic acid <=> (R)-2,3-Dihydroxy-3-methylbutanoate. (R)-2,3-Dihydroxy-3-methylbutanoate + NADP+ <=> 3-Hydroxy-3-methyl-2-oxobutanoic acid + NADPH + H+ (R04440, EC 1.1.1.86). Catalysed by ketol-acid reductoisomerase: D8682_14765.
- Alternative to steps 2-3: (S)-2-Acetolactate => (R)-2,3-Dihydroxy-3-methylbutanoate. (R)-2,3-Dihydroxy-3-methylbutanoate + NADP+ <=> (S)-2-Acetolactate + NADPH + H+ (R04439, EC 1.1.1.86). Catalysed by ketol-acid reductoisomerase: D8682_14765.
4. (R)-2,3-Dihydroxy-3-methylbutanoate <=> 3-Methyl-2-oxobutanoic acid. (R)-2,3-Dihydroxy-3-methylbutanoate <=> 3-Methyl-2-oxobutanoic acid + H2O (R04441, EC 4.2.1.9). Catalysed by dihydroxy-acid dehydratase: D8682_14780, ilvD (D8682_19000).
5. 3-Methyl-2-oxobutanoic acid <=> L-Valine. L-Valine + 2-Oxoglutarate <=> 3-Methyl-2-oxobutanoic acid + L-Glutamate (R01214, EC 2.6.1.42). Catalysed by branched-chain amino acid aminotransferase: D8682_14785.
6. New starting compound: 2-Oxobutanoate <=> (S)-2-Aceto-2-hydroxybutanoate. Pyruvate + 2-Oxobutanoate <=> (S)-2-Aceto-2-hydroxybutanoate + CO2 (R08648, EC 2.2.1.6). Catalysed by acetolactate synthase I/II/III large subunit: D8682_09730, D8682_11595, D8682_14795; acetolactate synthase I/III small subunit: D8682_09725, ilvN; acetolactate synthase II small subunit: D8682_14790.
7. (S)-2-Aceto-2-hydroxybutanoate <=> (R)-3-Hydroxy-3-methyl-2-oxopentanoate (R05069, EC 1.1.1.86). Catalysed by ketol-acid reductoisomerase: D8682_14765.
8. (R)-3-Hydroxy-3-methyl-2-oxopentanoate <=> (R)-2,3-Dihydroxy-3-methylpentanoate. (R)-2,3-Dihydroxy-3-methylpentanoate + NADP+ <=> (R)-3-Hydroxy-3-methyl-2-oxopentanoate + NADPH + H+ (R05068, EC 1.1.1.86). Catalysed by ketol-acid reductoisomerase: D8682_14765.
9. (R)-2,3-Dihydroxy-3-methylpentanoate <=> (S)-3-Methyl-2-oxopentanoic acid. (R)-2,3-Dihydroxy-3-methylpentanoate <=> (S)-3-Methyl-2-oxopentanoic acid + H2O (R05070, EC 4.2.1.9). Catalysed by dihydroxy-acid dehydratase: D8682_14780, ilvD.
10. (S)-3-Methyl-2-oxopentanoic acid <=> L-Isoleucine. L-Isoleucine + 2-Oxoglutarate <=> (S)-3-Methyl-2-oxopentanoic acid + L-Glutamate (R02199, EC 2.6.1.42). Catalysed by branched-chain amino acid aminotransferase: D8682_14785.

[Histidine biosynthesis, PRPP => histidine (module M00026, complete in this genome)]
1. 5-Phospho-alpha-D-ribose 1-diphosphate <=> 1-(5-Phospho-D-ribosyl)-ATP. 1-(5-Phospho-D-ribosyl)-ATP + Diphosphate <=> ATP + 5-Phospho-alpha-D-ribose 1-diphosphate (R01071, EC 2.4.2.17). Catalysed by ATP phosphoribosyltransferase: D8682_24140.
2. 1-(5-Phospho-D-ribosyl)-ATP <=> Phosphoribosyl-AMP. 1-(5-Phospho-D-ribosyl)-ATP + H2O <=> Phosphoribosyl-AMP + Diphosphate (R04035, EC 3.6.1.31). Catalysed by phosphoribosyl-AMP cyclohydrolase / phosphoribosyl-ATP pyrophosphohydrolase: D8682_24105.
3. Phosphoribosyl-AMP <=> 5-(5-Phospho-D-ribosylaminoformimino)-1-(5-phosphoribosyl)-imidazole-4-carboxamide. Phosphoribosyl-AMP + H2O <=> 5-(5-Phospho-D-ribosylaminoformimino)-1-(5-phosphoribosyl)-imidazole-4-carboxamide (R04037, EC 3.5.4.19). Catalysed by phosphoribosyl-AMP cyclohydrolase / phosphoribosyl-ATP pyrophosphohydrolase: D8682_24105.
4. 5-(5-Phospho-D-ribosylaminoformimino)-1-(5-phosphoribosyl)-imidazole-4-carboxamide <=> N-(5'-Phospho-D-1'-ribulosylformimino)-5-amino-1-(5''-phospho-D-ribosyl)-4-imidazolecarboxamide (R04640, EC 5.3.1.16). Catalysed by phosphoribosylformimino-5-aminoimidazole carboxamide ribotide isomerase: hisA (D8682_24115).
5. N-(5'-Phospho-D-1'-ribulosylformimino)-5-amino-1-(5''-phospho-D-ribosyl)-4-imidazolecarboxamide <=> D-erythro-1-(Imidazol-4-yl)glycerol 3-phosphate. N-(5'-Phospho-D-1'-ribulosylformimino)-5-amino-1-(5''-phospho-D-ribosyl)-4-imidazolecarboxamide + L-Glutamine <=> D-erythro-1-(Imidazol-4-yl)glycerol 3-phosphate + 1-(5'-Phosphoribosyl)-5-amino-4-imidazolecarboxamide + L-Glutamate (R04558, EC 4.3.2.10). Catalysed by imidazole glycerol-phosphate synthase subunit HisF: hisF (D8682_24110); imidazole glycerol-phosphate synthase subunit HisH: hisH (D8682_24120).
6. D-erythro-1-(Imidazol-4-yl)glycerol 3-phosphate <=> 3-(Imidazol-4-yl)-2-oxopropyl phosphate. D-erythro-1-(Imidazol-4-yl)glycerol 3-phosphate <=> 3-(Imidazol-4-yl)-2-oxopropyl phosphate + H2O (R03457, EC 4.2.1.19). Catalysed by imidazoleglycerol-phosphate dehydratase / histidinol-phosphatase: hisB (D8682_24125).
7. 3-(Imidazol-4-yl)-2-oxopropyl phosphate <=> L-Histidinol phosphate. L-Histidinol phosphate + 2-Oxoglutarate <=> 3-(Imidazol-4-yl)-2-oxopropyl phosphate + L-Glutamate (R03243, EC 2.6.1.9). Catalysed by histidinol-phosphate aminotransferase: D8682_24130.
8. L-Histidinol phosphate <=> L-Histidinol. L-Histidinol phosphate + H2O <=> L-Histidinol + Orthophosphate (R03013, EC 3.1.3.15). Catalysed by imidazoleglycerol-phosphate dehydratase / histidinol-phosphatase: hisB.
9. L-Histidinol <=> L-Histidinal. L-Histidinol + NAD+ <=> L-Histidinal + NADH + H+ (R03012, EC 1.1.1.23). Catalysed by histidinol dehydrogenase: hisD (D8682_24135).
10. L-Histidinal <=> L-Histidine. L-Histidinal + H2O + NAD+ <=> L-Histidine + NADH + H+ (R01163, EC 1.1.1.23). Catalysed by histidinol dehydrogenase: hisD.

[Riboflavin biosynthesis, plants and bacteria, GTP => riboflavin/FMN/FAD (module M00125, complete in this genome)]
1. GTP <=> 2,5-Diamino-6-(5-phospho-D-ribosylamino)pyrimidin-4(3H)-one. GTP + 4 H2O <=> Formate + 2,5-Diamino-6-(5-phospho-D-ribosylamino)pyrimidin-4(3H)-one + 2 Orthophosphate (R00425, EC 3.5.4.25). Catalysed by GTP cyclohydrolase II: ribA (D8682_03715).
2. 2,5-Diamino-6-(5-phospho-D-ribosylamino)pyrimidin-4(3H)-one <=> 5-Amino-6-(5'-phosphoribosylamino)uracil. 2,5-Diamino-6-(5-phospho-D-ribosylamino)pyrimidin-4(3H)-one + H2O <=> 5-Amino-6-(5'-phosphoribosylamino)uracil + Ammonia (R03459, EC 3.5.4.26). Catalysed by diaminohydroxyphosphoribosylaminopyrimidine deaminase / 5-amino-6-(5-phosphoribosylamino)uracil reductase: ribD (D8682_10465).
3. 5-Amino-6-(5'-phosphoribosylamino)uracil <=> 5-Amino-6-(5'-phospho-D-ribitylamino)uracil. 5-Amino-6-(5'-phospho-D-ribitylamino)uracil + NADP+ <=> 5-Amino-6-(5'-phosphoribosylamino)uracil + NADPH + H+ (R03458, EC 1.1.1.193). Catalysed by diaminohydroxyphosphoribosylaminopyrimidine deaminase / 5-amino-6-(5-phosphoribosylamino)uracil reductase: ribD.
4. 5-Amino-6-(5'-phospho-D-ribitylamino)uracil <=> 5-Amino-6-(1-D-ribitylamino)uracil. 5-Amino-6-(5'-phospho-D-ribitylamino)uracil + H2O <=> 5-Amino-6-(1-D-ribitylamino)uracil + Orthophosphate (R07280, EC 3.1.3.104). Catalysed by FMN hydrolase / 5-amino-6-(5-phospho-D-ribitylamino)uracil phosphatase: D8682_07940; FMN hydrolase / 5-amino-6-(5-phospho-D-ribitylamino)uracil phosphatase: yigB (D8682_14585).
5. New starting compound: D-Ribulose 5-phosphate <=> L-3,4-Dihydroxybutan-2-one 4-phosphate. D-Ribulose 5-phosphate <=> L-3,4-Dihydroxybutan-2-one 4-phosphate + Formate (R07281, EC 4.1.99.12). Catalysed by 3,4-dihydroxy 2-butanone 4-phosphate synthase: ribB (D8682_12040).
6. 5-Amino-6-(1-D-ribitylamino)uracil + L-3,4-Dihydroxybutan-2-one 4-phosphate <=> 6,7-Dimethyl-8-(D-ribityl)lumazine. 5-Amino-6-(1-D-ribitylamino)uracil + L-3,4-Dihydroxybutan-2-one 4-phosphate <=> 6,7-Dimethyl-8-(D-ribityl)lumazine + 2 H2O + Orthophosphate (R04457, EC 2.5.1.78). Catalysed by 6,7-dimethyl-8-ribityllumazine synthase: D8682_10460.
7. 6,7-Dimethyl-8-(D-ribityl)lumazine <=> Riboflavin. 2 6,7-Dimethyl-8-(D-ribityl)lumazine <=> Riboflavin + 5-Amino-6-(1-D-ribitylamino)uracil (R00066, EC 2.5.1.9). Catalysed by riboflavin synthase: D8682_04120.
8. Riboflavin <=> FMN. ATP + Riboflavin <=> ADP + FMN (R00549, EC 2.7.1.26). Catalysed by riboflavin kinase / FMN adenylyltransferase: D8682_18965.
9. FMN <=> FAD. ATP + FMN <=> Diphosphate + FAD (R00161, EC 2.7.7.2). Catalysed by riboflavin kinase / FMN adenylyltransferase: D8682_18965.

[Menaquinone biosynthesis, chorismate (+ polyprenyl-PP) => menaquinol (module M00116, complete in this genome)]
1. Chorismate <=> Isochorismate (R01717, EC 5.4.4.2). Catalysed by isochorismate synthase: entC (D8682_09775); menaquinone-specific isochorismate synthase: menF (D8682_08930).
2. Isochorismate <=> 2-Succinyl-5-enolpyruvyl-6-hydroxy-3-cyclohexene-1-carboxylate. Isochorismate + 2-Oxoglutarate <=> 2-Succinyl-5-enolpyruvyl-6-hydroxy-3-cyclohexene-1-carboxylate + CO2 (R08165, EC 2.2.1.9). Catalysed by 2-succinyl-5-enolpyruvyl-6-hydroxy-3-cyclohexene-1-carboxylate synthase: D8682_08925.
3. 2-Succinyl-5-enolpyruvyl-6-hydroxy-3-cyclohexene-1-carboxylate <=> (1R,6R)-6-Hydroxy-2-succinylcyclohexa-2,4-diene-1-carboxylate. 2-Succinyl-5-enolpyruvyl-6-hydroxy-3-cyclohexene-1-carboxylate <=> (1R,6R)-6-Hydroxy-2-succinylcyclohexa-2,4-diene-1-carboxylate + Pyruvate (R08166, EC 4.2.99.20). Catalysed by 2-succinyl-6-hydroxy-2,4-cyclohexadiene-1-carboxylate synthase: D8682_08920.
4. (1R,6R)-6-Hydroxy-2-succinylcyclohexa-2,4-diene-1-carboxylate <=> 2-Succinylbenzoate. 2-Succinylbenzoate + H2O <=> (1R,6R)-6-Hydroxy-2-succinylcyclohexa-2,4-diene-1-carboxylate (R04031, EC 4.2.1.113). Catalysed by o-succinylbenzoate synthase: D8682_08910.
5. 2-Succinylbenzoate <=> 2-Succinylbenzoyl-CoA. ATP + 2-Succinylbenzoate + CoA <=> AMP + Diphosphate + 2-Succinylbenzoyl-CoA (R04030, EC 6.2.1.26). Catalysed by o-succinylbenzoate---CoA ligase: D8682_08905.
6. 2-Succinylbenzoyl-CoA <=> 1,4-Dihydroxy-2-naphthoyl-CoA. 2-Succinylbenzoyl-CoA <=> 1,4-Dihydroxy-2-naphthoyl-CoA + H2O (R07263, EC 4.1.3.36). Catalysed by naphthoate synthase: menB (D8682_08915).
7. 1,4-Dihydroxy-2-naphthoyl-CoA <=> 1,4-Dihydroxy-2-naphthoate. 1,4-Dihydroxy-2-naphthoyl-CoA + H2O <=> 1,4-Dihydroxy-2-naphthoate + CoA (R07262, EC 3.1.2.28). Catalysed by 1,4-dihydroxy-2-naphthoyl-CoA hydrolase: D8682_25580.
8. 1,4-Dihydroxy-2-naphthoate + all-trans-Polyprenyl diphosphate <=> Demethylmenaquinol. all-trans-Polyprenyl diphosphate + 1,4-Dihydroxy-2-naphthoate <=> Demethylmenaquinol + Diphosphate + CO2 (R10757, EC 2.5.1.74). Catalysed by 1,4-dihydroxy-2-naphthoate polyprenyltransferase: D8682_14985.
9. Demethylmenaquinol <=> Menaquinol. Demethylmenaquinol + S-Adenosyl-L-methionine <=> Menaquinol + S-Adenosyl-L-homocysteine (R09736, EC 2.1.1.163). Catalysed by demethylmenaquinone methyltransferase / 2-methoxy-6-polyprenyl-1,4-benzoquinol methylase: ubiE (D8682_14495).

[Ubiquinone biosynthesis, prokaryotes, chorismate (+ polyprenyl-PP) => ubiquinol (module M00117, complete in this genome)]
1. Chorismate <=> 4-Hydroxybenzoate. 4-Hydroxybenzoate + Pyruvate <=> Chorismate (R01302, EC 4.1.3.40). Catalysed by chorismate lyase: D8682_14045.
2. 4-Hydroxybenzoate + all-trans-Polyprenyl diphosphate <=> 4-Hydroxy-3-polyprenylbenzoate. all-trans-Polyprenyl diphosphate + 4-Hydroxybenzoate <=> 4-Hydroxy-3-polyprenylbenzoate + Diphosphate (R05000, EC 2.5.1.39). Catalysed by 4-hydroxybenzoate polyprenyltransferase: D8682_14040.
3. 4-Hydroxy-3-polyprenylbenzoate <=> 2-Polyprenylphenol. 2-Polyprenylphenol + CO2 <=> 4-Hydroxy-3-polyprenylbenzoate (R04985, EC 4.1.1.98). Catalysed by 4-hydroxy-3-polyprenylbenzoate decarboxylase: D8682_14450; flavin prenyltransferase: D8682_22495.
4. 2-Polyprenylphenol <=> 2-Polyprenyl-6-hydroxyphenol. 2-Polyprenylphenol + NADPH + H+ + Oxygen <=> 2-Polyprenyl-6-hydroxyphenol + NADP+ + H2O (R08768, EC 1.14.13.240). Catalysed by 2-polyprenylphenol 6-hydroxylase: D8682_19500.
5. 2-Polyprenyl-6-hydroxyphenol <=> 2-Polyprenyl-6-methoxyphenol. 2-Polyprenyl-6-hydroxyphenol + S-Adenosyl-L-methionine <=> 2-Polyprenyl-6-methoxyphenol + S-Adenosyl-L-homocysteine (R08769, EC 2.1.1.222). Catalysed by 2-polyprenyl-6-hydroxyphenyl methylase / 3-demethylubiquinone-9 3-methyltransferase: ubiG (D8682_08840).
6. 2-Polyprenyl-6-methoxyphenol <=> 2-Methoxy-6-all-trans-polyprenyl-1,4-benzoquinol. 2-Polyprenyl-6-methoxyphenol + Oxygen <=> 2-Methoxy-6-all-trans-polyprenyl-1,4-benzoquinol + H2O (R12658, EC 1.14.13.-). Catalysed by 2-octaprenyl-6-methoxyphenol hydroxylase: D8682_19495.
7. 2-Methoxy-6-all-trans-polyprenyl-1,4-benzoquinol <=> 5-Methoxy-2-methyl-3-(all-trans-polyprenyl)benzene-1,4-diol. S-Adenosyl-L-methionine + 2-Methoxy-6-all-trans-polyprenyl-1,4-benzoquinol <=> S-Adenosyl-L-homocysteine + 5-Methoxy-2-methyl-3-(all-trans-polyprenyl)benzene-1,4-diol (R09737, EC 2.1.1.201). Catalysed by demethylmenaquinone methyltransferase / 2-methoxy-6-polyprenyl-1,4-benzoquinol methylase: ubiE.
8. 5-Methoxy-2-methyl-3-(all-trans-polyprenyl)benzene-1,4-diol <=> 3-Demethylubiquinol. 5-Methoxy-2-methyl-3-(all-trans-polyprenyl)benzene-1,4-diol + Reduced acceptor + Oxygen <=> 3-Demethylubiquinol + Acceptor + H2O (R12067, EC 1.14.99.60). Catalysed by 3-demethoxyubiquinol 3-hydroxylase: D8682_09090.
9. 3-Demethylubiquinol <=> Ubiquinol. S-Adenosyl-L-methionine + 3-Demethylubiquinol <=> S-Adenosyl-L-homocysteine + Ubiquinol (R12657, EC 2.1.1.64). Catalysed by 2-polyprenyl-6-hydroxyphenyl methylase / 3-demethylubiquinone-9 3-methyltransferase: ubiG.

[Siroheme biosynthesis, glutamyl-tRNA => siroheme (module M00846, complete in this genome)]
1. L-Glutamyl-tRNA(Glu) <=> (S)-4-Amino-5-oxopentanoate. Reaction R04109 (D8682_25900), as in step 2 of module M00121.
2. (S)-4-Amino-5-oxopentanoate <=> 5-Aminolevulinate. Reaction R02272 (hemL), as in step 3 of module M00121.
3. 5-Aminolevulinate <=> Porphobilinogen. Reaction R00036 (hemB), as in step 4 of module M00121.
4. Porphobilinogen <=> Hydroxymethylbilane. Reaction R00084 (D8682_14620), as in step 5 of module M00121.
5. Hydroxymethylbilane <=> Uroporphyrinogen III. Reaction R03165 (D8682_14625), as in step 6 of module M00121.
6. Uroporphyrinogen III <=> Precorrin 2. 2 S-Adenosyl-L-methionine + Uroporphyrinogen III <=> 2 S-Adenosyl-L-homocysteine + Precorrin 2 (R03194, EC 2.1.1.107). Catalysed by uroporphyrin-III C-methyltransferase / precorrin-2 dehydrogenase / sirohydrochlorin ferrochelatase: cobA (D8682_17165); uroporphyrin-III C-methyltransferase: cobA (D8682_20805); uroporphyrin-III C-methyltransferase: D8682_14630.
7. Precorrin 2 <=> Sirohydrochlorin. Precorrin 2 + NAD+ <=> Sirohydrochlorin + NADH + H+ (R03947, EC 1.3.1.76). Catalysed by uroporphyrin-III C-methyltransferase / precorrin-2 dehydrogenase / sirohydrochlorin ferrochelatase: cobA.
8. Sirohydrochlorin <=> Siroheme. Siroheme + 2 H+ <=> Fe2+ + Sirohydrochlorin (R02864, EC 4.99.1.4). Catalysed by uroporphyrin-III C-methyltransferase / precorrin-2 dehydrogenase / sirohydrochlorin ferrochelatase: cobA.

[Ubiquinone biosynthesis, O2-independent, prokaryotes, chorismate (+ polyprenyl-PP) => ubiquinol (module M00989, complete in this genome)]
1. Chorismate <=> 4-Hydroxybenzoate. Reaction R01302 (D8682_14045), as in step 1 of module M00117.
2. 4-Hydroxybenzoate + all-trans-Polyprenyl diphosphate <=> 4-Hydroxy-3-polyprenylbenzoate. Reaction R05000 (D8682_14040), as in step 2 of module M00117.
3. 4-Hydroxy-3-polyprenylbenzoate <=> 2-Polyprenylphenol. Reaction R04985 (D8682_14450, D8682_22495), as in step 3 of module M00117.
4. 2-Polyprenylphenol <=> 2-Polyprenyl-6-hydroxyphenol. 2-Polyprenylphenol + Prephenate + Acceptor <=> 2-Polyprenyl-6-hydroxyphenol + Phenylpyruvate + CO2 + Reduced acceptor (R13439, EC 1.97.1.15). Catalysed by 2-(all-trans-polyprenyl)phenol 6-hydroxylase (prephenate) UbiU: D8682_18220; 2-(all-trans-polyprenyl)phenol 6-hydroxylase (prephenate) UbiV: D8682_18215.
5. 2-Polyprenyl-6-hydroxyphenol <=> 2-Polyprenyl-6-methoxyphenol. Reaction R08769 (ubiG), as in step 5 of module M00117.
6. 2-Polyprenyl-6-methoxyphenol <=> 2-Methoxy-6-all-trans-polyprenyl-1,4-benzoquinol. 2-Polyprenyl-6-methoxyphenol + Prephenate + Acceptor <=> 2-Methoxy-6-all-trans-polyprenyl-1,4-benzoquinol + Phenylpyruvate + CO2 + Reduced acceptor (R13440, EC 1.97.1.15). Catalysed by 2-(all-trans-polyprenyl)phenol 6-hydroxylase (prephenate) UbiU: D8682_18220; 2-(all-trans-polyprenyl)phenol 6-hydroxylase (prephenate) UbiV: D8682_18215.
7. 2-Methoxy-6-all-trans-polyprenyl-1,4-benzoquinol <=> 5-Methoxy-2-methyl-3-(all-trans-polyprenyl)benzene-1,4-diol. Reaction R09737 (ubiE), as in step 7 of module M00117.
8. 5-Methoxy-2-methyl-3-(all-trans-polyprenyl)benzene-1,4-diol <=> 3-Demethylubiquinol. 5-Methoxy-2-methyl-3-(all-trans-polyprenyl)benzene-1,4-diol + Prephenate + Acceptor <=> 3-Demethylubiquinol + Phenylpyruvate + CO2 + Reduced acceptor (R13441, EC 1.97.1.15). Catalysed by 2-(all-trans-polyprenyl)phenol 6-hydroxylase (prephenate) UbiU: D8682_18220; 2-(all-trans-polyprenyl)phenol 6-hydroxylase (prephenate) UbiV: D8682_18215.
9. 3-Demethylubiquinol <=> Ubiquinol. Reaction R12657 (ubiG), as in step 9 of module M00117.

[Shikimate pathway, phosphoenolpyruvate + erythrose-4P => chorismate (module M00022, complete in this genome)]
1. Phosphoenolpyruvate + D-Erythrose 4-phosphate <=> 2-Dehydro-3-deoxy-D-arabino-heptonate 7-phosphate. Phosphoenolpyruvate + D-Erythrose 4-phosphate + H2O <=> 2-Dehydro-3-deoxy-D-arabino-heptonate 7-phosphate + Orthophosphate (R01826, EC 2.5.1.54). Catalysed by 3-deoxy-7-phosphoheptulonate synthase: D8682_21125, D8682_22920, D8682_25535.
2. 2-Dehydro-3-deoxy-D-arabino-heptonate 7-phosphate <=> 3-Dehydroquinate. 2-Dehydro-3-deoxy-D-arabino-heptonate 7-phosphate <=> 3-Dehydroquinate + Orthophosphate (R03083, EC 4.2.3.4). Catalysed by 3-dehydroquinate synthase: D8682_17085.
3. 3-Dehydroquinate <=> 3-Dehydroshikimate. 3-Dehydroquinate <=> 3-Dehydroshikimate + H2O (R03084, EC 4.2.1.10). Catalysed by 3-dehydroquinate dehydratase II: aroQ (D8682_17765), D8682_22240.
4. 3-Dehydroshikimate <=> Shikimate. Shikimate + NADP+ <=> 3-Dehydroshikimate + NADPH + H+ (R02413, EC 1.1.1.25). Catalysed by shikimate dehydrogenase: D8682_17565.
5. Shikimate <=> Shikimate 3-phosphate. ATP + Shikimate <=> ADP + Shikimate 3-phosphate (R02412, EC 2.7.1.71). Catalysed by shikimate kinase: aroL (D8682_10615), aroK (D8682_17080).
6. Shikimate 3-phosphate <=> 5-O-(1-Carboxyvinyl)-3-phosphoshikimate. Phosphoenolpyruvate + Shikimate 3-phosphate <=> Orthophosphate + 5-O-(1-Carboxyvinyl)-3-phosphoshikimate (R03460, EC 2.5.1.19). Catalysed by 3-phosphoshikimate 1-carboxyvinyltransferase: aroA (D8682_07620).
7. 5-O-(1-Carboxyvinyl)-3-phosphoshikimate <=> Chorismate. 5-O-(1-Carboxyvinyl)-3-phosphoshikimate <=> Chorismate + Orthophosphate (R01714, EC 4.2.3.5). Catalysed by chorismate synthase: D8682_22360.

[Tryptophan biosynthesis, chorismate => tryptophan (module M00023, complete in this genome)]
1. Chorismate <=> Anthranilate. Chorismate + Ammonia <=> Anthranilate + Pyruvate + H2O (R00985, EC 4.1.3.27). Catalysed by anthranilate synthase component I: D8682_03780; anthranilate synthase/phosphoribosyltransferase: trpD (D8682_03785). Alternatively: Chorismate + L-Glutamine <=> Anthranilate + Pyruvate + L-Glutamate (R00986, EC 4.1.3.27). Catalysed by anthranilate synthase component I: D8682_03780; anthranilate synthase/phosphoribosyltransferase: trpD.
2. Anthranilate <=> N-(5-Phospho-D-ribosyl)anthranilate. N-(5-Phospho-D-ribosyl)anthranilate + Diphosphate <=> Anthranilate + 5-Phospho-alpha-D-ribose 1-diphosphate (R01073, EC 2.4.2.18). Catalysed by anthranilate synthase/phosphoribosyltransferase: trpD.
3. N-(5-Phospho-D-ribosyl)anthranilate <=> 1-(2-Carboxyphenylamino)-1-deoxy-D-ribulose 5-phosphate (R03509, EC 5.3.1.24). Catalysed by indole-3-glycerol phosphate synthase / phosphoribosylanthranilate isomerase: trpF (D8682_03790).
4. 1-(2-Carboxyphenylamino)-1-deoxy-D-ribulose 5-phosphate <=> Indoleglycerol phosphate. 1-(2-Carboxyphenylamino)-1-deoxy-D-ribulose 5-phosphate <=> Indoleglycerol phosphate + CO2 + H2O (R03508, EC 4.1.1.48). Catalysed by indole-3-glycerol phosphate synthase / phosphoribosylanthranilate isomerase: trpF.
5. Indoleglycerol phosphate <=> L-Tryptophan. L-Serine + Indoleglycerol phosphate <=> L-Tryptophan + D-Glyceraldehyde 3-phosphate + H2O (R02722, EC 4.2.1.20). Catalysed by tryptophan synthase alpha chain: D8682_03800; tryptophan synthase beta chain: trpB (D8682_03795).

[Glyoxylate cycle (module M00012, complete in this genome)]
1. Acetyl-CoA + Oxaloacetate <=> Citrate. Citrate + CoA <=> Acetyl-CoA + H2O + Oxaloacetate (R00351, EC 2.3.3.1). Catalysed by citrate synthase: D8682_22720.
2. Citrate <=> cis-Aconitate. Citrate <=> cis-Aconitate + H2O (R01325, EC 4.2.1.3). Catalysed by aconitate hydratase 2 / 2-methylisocitrate dehydratase: acnB (D8682_11375); aconitate hydratase A / 2-methylisocitrate dehydratase: acnA (D8682_03720).
3. cis-Aconitate <=> Isocitrate. Isocitrate <=> cis-Aconitate + H2O (R01900, EC 4.2.1.3). Catalysed by aconitate hydratase 2 / 2-methylisocitrate dehydratase: acnB; aconitate hydratase A / 2-methylisocitrate dehydratase: acnA.
4. Isocitrate <=> Glyoxylate. Isocitrate <=> Succinate + Glyoxylate (R00479, EC 4.1.3.1). Catalysed by isocitrate/methylisocitrate lyase: aceA (D8682_14160).
5. Acetyl-CoA + Glyoxylate <=> (S)-Malate. (S)-Malate + CoA <=> Acetyl-CoA + H2O + Glyoxylate (R00472, EC 2.3.3.9). Catalysed by malate synthase: D8682_14165.
6. (S)-Malate <=> Oxaloacetate. (S)-Malate + NAD+ <=> Oxaloacetate + NADH + H+ (R00342, EC 1.1.1.37). Catalysed by malate dehydrogenase: D8682_17865.

[Threonine biosynthesis, aspartate => homoserine => threonine (module M00018, complete in this genome)]
1. L-Aspartate <=> 4-Phospho-L-aspartate. ATP + L-Aspartate <=> ADP + 4-Phospho-L-aspartate (R00480, EC 2.7.2.4). Catalysed by aspartate kinase: lysC (D8682_14115); bifunctional aspartokinase / homoserine dehydrogenase 1: D8682_18875; bifunctional aspartokinase / homoserine dehydrogenase 2: D8682_14940.
2. 4-Phospho-L-aspartate <=> L-Aspartate 4-semialdehyde. L-Aspartate 4-semialdehyde + Orthophosphate + NADP+ <=> 4-Phospho-L-aspartate + NADPH + H+ (R02291, EC 1.2.1.11). Catalysed by aspartate-semialdehyde dehydrogenase: asd (D8682_16905).
3. L-Aspartate 4-semialdehyde <=> L-Homoserine. L-Homoserine + NAD+ <=> L-Aspartate 4-semialdehyde + NADH + H+ (R01773, EC 1.1.1.3). Catalysed by bifunctional aspartokinase / homoserine dehydrogenase 1: D8682_18875; bifunctional aspartokinase / homoserine dehydrogenase 2: D8682_14940. Alternatively: L-Homoserine + NADP+ <=> L-Aspartate 4-semialdehyde + NADPH + H+ (R01775, EC 1.1.1.3). Catalysed by bifunctional aspartokinase / homoserine dehydrogenase 1: D8682_18875; bifunctional aspartokinase / homoserine dehydrogenase 2: D8682_14940.
4. L-Homoserine <=> O-Phospho-L-homoserine. ATP + L-Homoserine <=> ADP + O-Phospho-L-homoserine (R01771, EC 2.7.1.39). Catalysed by homoserine kinase: D8682_18880.
5. O-Phospho-L-homoserine <=> L-Threonine. O-Phospho-L-homoserine + H2O <=> L-Threonine + Orthophosphate (R01466, EC 4.2.3.1). Catalysed by threonine synthase: D8682_18885.

[Pantothenate biosynthesis, valine/L-aspartate => pantothenate (module M00119, complete in this genome)]
1. L-Valine <=> 3-Methyl-2-oxobutanoic acid. Reaction R01214 (D8682_14785), as in step 5 of module M00019.
2. 3-Methyl-2-oxobutanoic acid <=> 2-Dehydropantoate. 5,10-Methylenetetrahydrofolate + 3-Methyl-2-oxobutanoic acid + H2O <=> Tetrahydrofolate + 2-Dehydropantoate (R01226, EC 2.1.2.11). Catalysed by 3-methyl-2-oxobutanoate hydroxymethyltransferase: panB (D8682_11275).
3. 2-Dehydropantoate <=> (R)-Pantoate. (R)-Pantoate + NADP+ <=> 2-Dehydropantoate + NADPH + H+ (R02472, EC 1.1.1.169). Catalysed by 2-dehydropantoate 2-reductase: D8682_10400.
4. New starting compound: L-Aspartate <=> beta-Alanine. L-Aspartate <=> beta-Alanine + CO2 (R00489, EC 4.1.1.11, 4.1.1.15). Catalysed by aspartate 1-decarboxylase: panD (D8682_11285); glutamate decarboxylase: D8682_13595.
5. (R)-Pantoate + beta-Alanine <=> Pantothenate. ATP + (R)-Pantoate + beta-Alanine <=> AMP + Diphosphate + Pantothenate (R02473, EC 6.3.2.1). Catalysed by pantoate--beta-alanine ligase: D8682_11280.

[Leucine biosynthesis, 2-oxoisovalerate => 2-oxoisocaproate (module M00432, complete in this genome)]
1. 3-Methyl-2-oxobutanoic acid + Acetyl-CoA <=> alpha-Isopropylmalate. alpha-Isopropylmalate + CoA <=> Acetyl-CoA + 3-Methyl-2-oxobutanoic acid + H2O (R01213, EC 2.3.3.13). Catalysed by 2-isopropylmalate synthase: D8682_11610, leuA (D8682_20575).
2. alpha-Isopropylmalate <=> (2R,3S)-3-Isopropylmalate. alpha-Isopropylmalate <=> 2-Isopropylmaleate + H2O (R03968, EC 4.2.1.33). Catalysed by 3-isopropylmalate/(R)-2-methylmalate dehydratase large subunit: leuC (D8682_11620); 3-isopropylmalate/(R)-2-methylmalate dehydratase small subunit: leuD (D8682_11625). Then: (2R,3S)-3-Isopropylmalate <=> 2-Isopropylmaleate + H2O (R04001, EC 4.2.1.33). Catalysed by 3-isopropylmalate/(R)-2-methylmalate dehydratase large subunit: leuC; 3-isopropylmalate/(R)-2-methylmalate dehydratase small subunit: leuD.
3. (2R,3S)-3-Isopropylmalate => 4-Methyl-2-oxopentanoate. (2R,3S)-3-Isopropylmalate + NAD+ <=> (2S)-2-Isopropyl-3-oxosuccinate + NADH + H+ (R04426, EC 1.1.1.85). Catalysed by 3-isopropylmalate dehydrogenase: leuB (D8682_11615). Then: 4-Methyl-2-oxopentanoate + CO2 <=> (2S)-2-Isopropyl-3-oxosuccinate (R01652). Non-enzymatic.

[dTDP-L-Rha biosynthesis, Glc-1P => dTDP-L-Rha (module M00793, complete in this genome)]
1. D-Glucose 1-phosphate <=> dTDP-glucose. dTTP + D-Glucose 1-phosphate <=> Diphosphate + dTDP-glucose (R02328, EC 2.7.7.24). Catalysed by glucose-1-phosphate thymidylyltransferase: rfbA (D8682_24015).
2. dTDP-glucose <=> dTDP-4-oxo-6-deoxy-D-glucose. dTDP-glucose <=> dTDP-4-oxo-6-deoxy-D-glucose + H2O (R06513, EC 4.2.1.46). Catalysed by dTDP-glucose 4,6-dehydratase: rfbB (D8682_24005).
3. dTDP-4-oxo-6-deoxy-D-glucose <=> dTDP-4-dehydro-beta-L-rhamnose (R06514, EC 5.1.3.13). Catalysed by dTDP-4-dehydrorhamnose 3,5-epimerase: rfbC (D8682_24020).
4. dTDP-4-dehydro-beta-L-rhamnose <=> dTDP-L-rhamnose. dTDP-L-rhamnose + NADP+ <=> dTDP-4-dehydro-beta-L-rhamnose + NADPH + H+ (R02777, EC 1.1.1.133). Catalysed by dTDP-4-dehydrorhamnose reductase: D8682_24010.

[Phenylalanine biosynthesis, chorismate => phenylpyruvate => phenylalanine (module M00024, complete in this genome)]
1. Chorismate <=> Prephenate (R01715, EC 5.4.99.5). Catalysed by chorismate mutase / prephenate dehydratase: D8682_21140; chorismate mutase / prephenate dehydrogenase: D8682_21130.
